A KEGG organism pathway
Organism: Pseudomonas aeruginosa MTB-1 (Prokaryotes > Bacteria > other Gammaproteobacteria > Pseudomonas)
Genes are placed on KEGG's reference pathway by orthology. The organism may not use every step.

Reaction sequence 1
1. Nitrate => Nitrite. Nitrite + Acceptor + H2O <=> Nitrate + Reduced acceptor (R00798, EC 1.7.99.-). Catalysed by nitrate reductase / nitrite oxidoreductase, alpha subunit: U769_05490; nitrate reductase / nitrite oxidoreductase, beta subunit: narH (U769_05495); assimilatory nitrate reductase catalytic subunit: U769_16820; nitrate reductase gamma subunit: U769_05505; nitrate reductase (cytochrome): U769_19897; nitrate reductase (cytochrome), electron transfer subunit: U769_19905.
- Alternative to step 1: Nitrate => Nitrite. 2 Ferrocytochrome + Nitrate <=> 2 Ferricytochrome + Nitrite + H2O (R03071, EC 1.9.6.1). Catalysed by nitrate reductase (cytochrome): U769_19897.
2. Nitrite => Nitric oxide. Nitric oxide + H2O + Ferricytochrome c <=> Nitrite + Ferrocytochrome c + H+ (R00783, EC 1.7.2.1). Catalysed by nitrite reductase (NO-forming) / hydroxylamine reductase: U769_02645. Alternatively: Nitric oxide + H2O + Oxidized azurin <=> Nitrite + Reduced azurin + H+ (R00785, EC 1.7.2.1). Catalysed by nitrite reductase (NO-forming) / hydroxylamine reductase: U769_02645.
3. Nitric oxide => Nitrous oxide. 2 Nitric oxide + 2 Ferrocytochrome c + 2 H+ <=> Nitrous oxide + 2 Ferricytochrome c + H2O (R00294, EC 1.7.2.5). Catalysed by nitric oxide reductase subunit C: U769_02665; nitric oxide reductase subunit B: U769_02670.
4. Nitrous oxide => Nitrogen. Nitrogen + 2 Ferricytochrome c + H2O <=> Nitrous oxide + 2 Ferrocytochrome c + 2 H+ (R02804, EC 1.7.2.4). Catalysed by nitrous-oxide reductase: U769_07840.

Reaction sequence 2
1. Nitrate => Nitrite. Reaction R00798 (U769_05490, narH, U769_16820, U769_05505, U769_19897, U769_19905), as in step 1 of reaction sequence 1. Alternatively: Nitrate + Hydroquinone <=> Nitrite + Quinone + H2O (R09497, EC 1.7.5.1). Catalysed by nitrate reductase / nitrite oxidoreductase, alpha subunit: U769_05490; nitrate reductase / nitrite oxidoreductase, beta subunit: narH; nitrate reductase gamma subunit: U769_05505. Alternatively: Reaction R03071 (U769_19897), as in the alternative to step 1 of reaction sequence 1.
2. Nitrite => Ammonia. Ammonia + 3 NAD+ + 2 H2O <=> Nitrite + 3 NADH + 3 H+ (R00787, EC 1.7.1.4). Catalysed by nitrite reductase [NAD(P)H] small subunit: U769_16815; nitrite reductase [NAD(P)H] large subunit: U769_16810.

The pathway described above: Nitrogen cycle - Pseudomonas aeruginosa MTB-1
KEGG pathway paem01310
Class: Pathway map

This map is essentially the same as map00910 Nitrogen metabolism, but an emphasis here is how chemical compounds are transformed as a biogeochemical cycle and how different microorganisms are involved in specific transformation processes represented by KEGG module M numbers. They include: nitrogen fixation of converting atmospheric nitrogen to ammonia by diazotrophs, such as Rhizobium and Klebsiella, nitrification or oxidation of ammonia to nitrite and nitrate by denitrifying bacteria, such as Nitrosospira, denitrification or reduction of nitrate ultimately to molecular nitrogen by denitrifying bacteria, such as Pseudomonas, dissimilatory nitrate reduction from nitrate to ammonia by many bacteria including Enterobacteria, and annamox or anaerobic ammonium oxidation for conversion of nitrite and ammonium ion directly to molecular nitrogen by certain Planctomycetota. In the nitrogen cycle, eukaryotes are involved only in the energy-consuming assimilatory nitrate reduction. More details of organism groups responsible for each transformation step can be viewed from Taxonomy mapping.

Modules complete in this genome
- Denitrification, nitrate => nitrogen (M00529)
- Assimilatory nitrate reduction, nitrate => ammonia (M00531)
